One subsystem of MALME_3M (SysBioChalmers/EnzymeConstrained_humanModels), a genome-scale metabolic model of Homo sapiens: 17 reactions and 13 genes.

1. Medium-Chain Acyl Coenzyme A Dehydrogenase, EC 1.3.8.7, 1.3.8.8, 1.3.8.9, 1.3.99.-
   (13Z)-eicosenoyl-CoA + FAD => FADH2 + trans,cis-2,13-eicosadienoyl-CoA  (mitochondria)
   Genes: ACADVL or ACADM or ACAD9

2. Enoyl Coenzyme A Hydratase, EC 4.2.1.17
   H2O + trans,cis-2,13-eicosadienoyl-CoA => 3(S)-hydroxy-13-cis-eicosenoyl-CoA  (mitochondria)
   Genes: HADHA and EHHADH and ECHS1

3. 3-Hydroxyacyl Coenzyme A Dehydrogenase, EC 1.1.1.35, 1.1.1.211
   3(S)-hydroxy-13-cis-eicosenoyl-CoA + NAD+ => 3-oxo-13-cis-eicosenoyl-CoA + H+ + NADH  (mitochondria)
   Genes: HSD17B10 and HADHA and HADH

4. Acetyl Coenzyme A C-Acyltransferase, EC 2.3.1.16, 1.1.1.211
   3-oxo-13-cis-eicosenoyl-CoA + CoA => acetyl-CoA + cis-vaccenoyl-CoA  (mitochondria)
   Genes: HADHA and HADHB and ACAA2

5. Medium-Chain Acyl Coenzyme A Dehydrogenase, EC 1.3.8.7, 1.3.8.8, 1.3.8.9, 1.3.99.-
   cis-vaccenoyl-CoA + FAD => FADH2 + trans,cis-octadeca-2,11-dienoyl-CoA  (mitochondria)
   Genes: ACADVL or ACADM or ACAD9

6. Enoyl Coenzyme A Hydratase, EC 4.2.1.17
   H2O + trans,cis-octadeca-2,11-dienoyl-CoA => (S)-3-hydroxy-11-cis-octadecenoyl-CoA  (mitochondria)
   Genes: HADHA and EHHADH and ECHS1

7. 3-Hydroxyacyl Coenzyme A Dehydrogenase, EC 1.1.1.35, 1.1.1.211
   (S)-3-hydroxy-11-cis-octadecenoyl-CoA + NAD+ => 3-oxo-11-cis-octadecenoyl-CoA + H+ + NADH  (mitochondria)
   Genes: HSD17B10 and HADHA and HADH

8. Acetyl Coenzyme A C-Acyltransferase, EC 2.3.1.16, 1.1.1.211
   3-oxo-11-cis-octadecenoyl-CoA + CoA => acetyl-CoA + palmitoleoyl-CoA  (mitochondria)
   Genes: HADHA and HADHB and ACAA2

9. HMR_3250, EC 1.3.8.7, 1.3.8.8, 1.3.8.9, 1.3.99.-
   FAD + palmitoleoyl-CoA => FADH2 + trans,cis-hexadeca-2,9-dienoyl-CoA  (mitochondria)
   Genes: ACADVL or ACADM or ACAD9
   Evidence: PMID 1047780, 8973539, 11135616

10. HMR_3252, EC 4.2.1.17
   H2O + trans,cis-hexadeca-2,9-dienoyl-CoA => (S)-3-hydroxypalmitoleoyl-CoA  (mitochondria)
   Genes: HADHA and EHHADH and ECHS1
   Evidence: PMID 9920399, 10407780, 9568246, 7923814

11. HMR_3254, EC 1.1.1.35, 1.1.1.211
   (S)-3-hydroxypalmitoleoyl-CoA + NAD+ => 3-oxopalmitoleoyl-CoA + H+ + NADH  (mitochondria)
   Genes: HSD17B10 and HADHA and HADH
   Evidence: PMID 7923814, 8319713, 11427448, 9920399

12. HMR_3256, EC 2.3.1.16, 1.1.1.211
   3-oxopalmitoleoyl-CoA + CoA => (7Z)-tetradecenoyl-CoA + acetyl-CoA  (mitochondria)
   Genes: HADHA and HADHB and ACAA2
   Evidence: PMID 7923814, 9920399, 9568246

13. HMR_3258, EC 1.3.8.7, 1.3.8.8, 1.3.8.9, 1.3.99.-
   (7Z)-tetradecenoyl-CoA + FAD => FADH2 + trans,cis-myristo-2,7-dienoyl-CoA  (mitochondria)
   Genes: ACADVL or ACADM or ACAD9
   Evidence: PMID 1047780, 8973539, 11135616

14. HMR_3260, EC 4.2.1.17
   H2O + trans,cis-myristo-2,7-dienoyl-CoA => cis-(3S)-hydroxytetradec-7-enoyl-CoA  (mitochondria)
   Genes: HADHA and EHHADH and ECHS1
   Evidence: PMID 9568246, 7923814, 9920399, 10407780

15. HMR_3262, EC 1.1.1.35, 1.1.1.211
   cis-(3S)-hydroxytetradec-7-enoyl-CoA + NAD+ => 3-oxomyrist-7-enoyl-CoA + H+ + NADH  (mitochondria)
   Genes: HSD17B10 and HADHA and HADH
   Evidence: PMID 8319713, 11427448, 9920399, 7923814

16. HMR_3264, EC 2.3.1.16, 1.1.1.211
   3-oxomyrist-7-enoyl-CoA + CoA => (5Z)-dodecenoyl-CoA + acetyl-CoA  (mitochondria)
   Genes: HADHA and HADHB and ACAA2
   Evidence: PMID 9920399, 9568246, 7923814

17. HMR_3272, EC 5.3.3.8, 5.3.3.-
   (2E)-dodecenoyl-CoA <=> (5Z)-dodecenoyl-CoA  (mitochondria)
   Genes: ECH1 or ECI1 or ECI2
   Evidence: PMID 8486162

Subsystem: Beta oxidation of unsaturated fatty acids (n-7) (mitochondrial)